Clostridium saccharobutylicum (jmcamza/biotech-strains-gems): Amino Acid Metabolism
Organism: Clostridium saccharobutylicum
4 reactions and 6 genes.
The model file names no subsystems; reactions are grouped by the subsystem or pathway that their identifiers have in BiGG, VMH, KEGG or MetaCyc, so a group may be only a fragment of its pathway.

- L-Aspartate 4-semialdehyde + H+ + NADPH + Putrescine -> H2O + NADP+ + Carboxyspermidine in the cytosol. Carboxyspermidine dehydrogenase (EC 1.5.1.43), encoded by WP_022744077.1.
- H+ + Carboxyspermidine -> CO2 + Spermidine in the cytosol. Carboxynorspermidine decarboxylase (EC 4.1.1.96), encoded by WP_022744079.1.
- Glyceraldehyde 3-phosphate + L-Glutamine + Alpha-D-Ribose 5-phosphate -> L-Glutamate + H+ + 3 H2O + Phosphate + Pyridoxal 5'-phosphate in the cytosol. Pyridoxal-5-phosphate synthase, encoded by WP_022750753.1 and WP_022750754.1.
- N2-Acetyl-L-ornithine + L-Glutamate <-> N-Acetyl-L-glutamate + Ornithine in the cytosol. Ornithine transacetylase (EC 2.3.1.35), encoded by WP_022744017.1 or WP_022747214.1.

Genes: WP_022744079.1, WP_022744077.1, WP_022744017.1, WP_022747214.1, WP_022750753.1, WP_022750754.1